One subsystem of blankName (saracardoso/Metabolic_Models), a genome-scale metabolic model of Homo sapiens: 17 reactions and 33 genes.

- formylglutathione + H+ + NADH ⇌ hydroxymethylglutathione + NAD+ in the cytosol. MAR03933 (EC 1.1.1.284), encoded by ADH5. PMID 18288723.
- formylglutathione + H2O → formate + GSH + H+ in the cytosol. MAR03937 (EC 3.1.2.12), encoded by ESD. PMID 18288723.
- 2 GSH + H2O2 → GSSG + 2 H2O in the cytosol. MAR04116 (EC 1.11.1.9, 1.11.1.15), encoded by GPX7 or PRDX1 or PRDX6 or PRDX5 or GPX8 or PRDX3 or GPX4 or PRDX2 or GPX2 or GPX6 or GPX3 or GPX5 or GPX1. PMID 12427732, 2229017, 25178, 28781, 4209402, 6882790, 7437054.
- GSSG + H+ + NADH → 2 GSH + NAD+ in the cytosol. MAR03868 (EC 1.8.1.7), encoded by GSR. PMID 10781871, 12821209, 237878, 31912, 4380255, 8981046, 9621574.
- GSH + H2O → cys-gly + glutamate in the cytosol. MAR04175 (EC 2.3.2.2, 3.4.11.4), encoded by GGT5 or GGT1 or GGTLC2 or GGT7 or GGT2P or GGT6 or GGTLC3. PMID 1968061, 3511062. Closed in the default model.
- cys-gly + H2O → cysteine + glycine in the cytosol. MAR04328 (EC 3.4.11.1, 3.4.11.2), encoded by LAP3 or NPEPPS or ANPEP. PMID 16189153, 9751082.
- ATP + cysteine + glutamate → ADP + gamma-glutamyl-cysteine + H+ + Pi in the cytosol. MAR04324 (EC 6.3.2.2), encoded by GCLC and GCLM. PMID 10218110, 10978506.
- ATP + gamma-glutamyl-cysteine + glycine → ADP + GSH + H+ + Pi in the cytosol. MAR04326 (EC 6.3.2.3), encoded by GSS. PMID 10978506, 11080313, 2888673. Closed in the default model.
- alanine [cytosol] + GSH [cytosol] → (5-L-glutamyl)-L-amino acid [extracellular] + cys-gly [extracellular]. MAR08769 (EC 2.3.2.2), encoded by GGT5 or GGT1 or GGTLC2 or GGT7 or GGT2P or GGTLC1 or GGT6. Closed in the default model.
- (5-L-glutamyl)-L-amino acid [extracellular] → 5-oxoproline [cytosol] + alanine [cytosol]. MAR08770 (EC 2.3.2.4), encoded by GGCT or GGACT.
- 5-oxoproline + ATP + 2 H2O → ADP + glutamate + H+ + Pi in the cytosol. MAR03889 (EC 3.5.2.9), encoded by OPLAH. PMID 10078874, 9516961. Closed in the default model.
- cys-gly + H2O → cysteine + glycine in the extracellular. MAR04329 (EC 3.4.11.1, 3.4.11.2), encoded by LAP3 or NPEPPS or ANPEP. PMID 16189153, 9751082.
- gamma-glutamyl-cysteine → 5-oxoproline + cysteine in the cytosol. MAR04708 (EC 2.3.2.4), encoded by GGCT or GGACT. PMID 6137189.
- 2 GSH + H2O2 → GSSG + 2 H2O in the extracellular. MAR04120 (EC 1.11.1.9, 1.11.1.15), encoded by GPX7 or PRDX1 or PRDX6 or PRDX5 or GPX8 or PRDX3 or GPX4 or PRDX2 or GPX2 or GPX6 or GPX3 or GPX5 or GPX1. PMID 12427732, 2229017, 25178, 28781, 4209402, 6882790, 7437054.
- GSH + H2O → cys-gly + glutamate in the extracellular. MAR04176 (EC 2.3.2.2, 3.4.11.4), encoded by GGT5 or GGT1 or GGTLC2 or GGT7 or GGT2P or GGT6 or GGTLC3. PMID 1968061, 3511062. Closed in the default model.
- GSSG + H+ + NADH → 2 GSH + NAD+ in the mitochondria. MAR03869 (EC 1.8.1.7), encoded by GSR. PMID 10781871, 12821209, 237878, 31912, 4380255, 8981046, 9621574.
- 2 GSH + H2O2 → GSSG + 2 H2O in the mitochondria. MAR04121 (EC 1.11.1.9, 1.11.1.15), encoded by GPX7 or PRDX1 or PRDX6 or PRDX5 or GPX8 or PRDX3 or GPX4 or PRDX2 or GPX2 or GPX6 or GPX3 or GPX5 or GPX1. PMID 12427732, 2229017, 25178, 28781, 4209402, 6882790, 7437054.

Genes: GSR, OPLAH, ADH5, ESD, GPX7, PRDX1, PRDX6, PRDX5, GPX8, PRDX3, GPX4, PRDX2, GPX2, GPX6, GPX3, GPX5, GPX1, GGT5, GGT1, GGTLC2, GGT7, GGT2P, GGT6, GGTLC3, GCLC, GCLM, GSS, LAP3, NPEPPS, ANPEP, GGCT, GGACT, GGTLC1

Subsystem: Glutathione metabolism